Corynebacterium glutamicum ATCC 13032 SEED model (ModelSEED/ProjectNotebooks): Benzoate degradation
Organism: Corynebacterium glutamicum ATCC 13032
3 reactions and 3 genes.

1. benzoate 1,2-dioxygenase, EC 1.14.12.10
   NADH + O2 + H+ + Benzoate -> NAD + cis-1,2-dihydroxybenzoate  (cytosol)
   Genes: peg.2474 and peg.2475

2. cis-1,2-dihydroxycyclohexa-3,5-diene-1-carboxylate:NAD+, EC 1.3.1.25
   NAD + cis-1,2-dihydroxybenzoate -> NADH + CO2 + Catechol  (cytosol)
   Genes: peg.2477

3. rxn03898, EC 1.14.12.10
   NADPH + O2 + H+ + Benzoate -> NADP + cis-1,2-dihydroxybenzoate  (cytosol)
   Genes: peg.2474 and peg.2475

Genes: peg.2474, peg.2475, peg.2477